Inositol phosphate metabolism in Vibrio mimicus MB-451
Subsystem of AGORA 1.03 Vibrio mimicus MB-451, a genome-scale metabolic model of Vibrio mimicus MB-451. It holds 3 reactions and 1 gene.

reaction | equation | compartment | EC | gene rule | PMID
MI1PP: Myo-Inositol 1-Phosphatase | H2O + 1D-myo-inositol 1-phosphate(2-) -> myo-inositol + phosphate | cytosol | 3.1.3.25 | g.2920.peg.1668 | -
MI3PP: Myo-Inositol 3-Phosphatase | H2O + 1D-myo-inositol 3-phosphate(2-) -> myo-inositol + phosphate | cytosol | 3.1.3.25 | g.2920.peg.1668 | -
MI4PP: Myo-Inositol 4-Phosphatase | H2O + 1D-myo-inositol 4-phosphate(2-) -> myo-inositol + phosphate | cytosol | 3.1.3.25 | g.2920.peg.1668 | -